TannulataAnkara (maureencarey/paradigm): Nucleotides
Organism: an organism or community that the file does not name
4 reactions and 4 genes.
The model file names no subsystems; reactions are grouped by the subsystem or pathway that their identifiers have in BiGG, VMH, KEGG or MetaCyc, so a group may be only a fragment of its pathway.

reaction | equation | compartment | EC | gene rule | PMID
SADT: Sulfate adenylyltransferase | ATP + H+ + Sulfate -> Adenosine 5'-phosphosulfate + Diphosphate | cytosol | 2.7.7.4 | TA06720-t26_1-p1 or TA11735-t26_1-p1 | -
CPK1: Adenylate kinase | CMP + CTP -> 2 CDP | cytosol | - | TA03055-t26_1-p1 | -
NDPK10: Nucleoside-diphosphate kinase (ATP dIDP) | ATP + DIDP; 2'-deoxyinosine-5'-diphosphate(3-) -> ADP + DITP(4-) | cytosol | 2.7.4.6 | TA13095-t26_1-p1 | -
CYTK2_1: Adenylate kinase | CTP + DCMP -> CDP + DCDP | cytosol | - | TA03055-t26_1-p1 | -

Genes: TA06720-t26_1-p1, TA11735-t26_1-p1, TA03055-t26_1-p1, TA13095-t26_1-p1